One subsystem of AGORA2 Bifidobacterium breve MCC 0476, a genome-scale metabolic model of Bifidobacterium breve MCC 0476, version 2.01: 13 reactions and 6 genes.

reaction | equation | compartment | EC | gene rule | PMID
aconitase (half-reaction A, Citrate hydro-lyase) | Citrate <-> cis-Aconitate + H2O | cytosol | 4.2.1.3 | unknown gene and BBM0476_RS05820 | -
aconitase (half-reaction B, Isocitrate hydro-lyase) | cis-Aconitate + H2O <-> Isocitrate | cytosol | 4.2.1.3 | BBM0476_RS05820 and unknown gene | -
Oxaloacetate synthase, reversible | Citrate + CoA + H+ <-> Acetyl-CoA + H2O + Oxaloacetate | cytosol | 2.3.3.1, 2.3.3.3, 4.1.3.7 | BBM0476_RS01165 | -
Malate Dehydrogenase | L-malate + NAD+ <-> H+ + NADH + Oxaloacetate | cytosol | 1.1.1.299, 1.1.1.37 | - | -
phosphoenolpyruvate carboxykinase | ATP + Oxaloacetate -> ADP + CO2 + Phosphoenolpyruvate | cytosol | 4.1.1.49 | - | -
succinate dehyrdogenase | FADH2 + Ubiquinone-8 <-> FAD + Ubiquinol-8 | cytosol | 1.3.99.1 | BBM0476_RS07740 and BBM0476_RS07735 | -
fumarate reductase | Fumarate + Menaquinol 8 -> Menaquinone 8 + Succinate | cytosol | 1.3.99.1 | BBM0476_RS07740 or (BBM0476_RS07740 and BBM0476_RS07735) | -
succinate dehydrogenase | FAD + Succinate <-> FADH2 + Fumarate | cytosol | 1.3.5.2 | BBM0476_RS07735 and BBM0476_RS07740 and unknown gene | -
fumarate reductase | 2-Demethylmenaquinol 8 + Fumarate -> 2-Demethylmenaquinone 8 + Succinate | cytosol | 1.3.99.1 | BBM0476_RS07740 or (BBM0476_RS07735 and BBM0476_RS07740) | -
succinate dehydrogenase (irreversible) | Ubiquinone-8 + Succinate -> Fumarate + Ubiquinol-8 | cytosol | 1.3.5.2 | BBM0476_RS07740 or (BBM0476_RS07735 and BBM0476_RS07740) | -
fumarate reductase | Fumarate + Ubiquinol-8 -> Ubiquinone-8 + Succinate | cytosol | 1.3.99.1 | - | -
succinyl-CoA synthetase (ADP-forming) | ATP + CoA + Succinate <-> ADP + phosphate + Succinyl-CoA | cytosol | 6.2.1.5 | BBM0476_RS04945 and BBM0476_RS04950 | -
Fumarase | Fumarate + H2O <-> L-malate | cytosol | 4.2.1.2 | - | -

Subsystem: Citric acid cycle